One subsystem of AGORA2 Lactobacillus gasseri CECT 5714, a genome-scale metabolic model of Lactobacillus gasseri CECT 5714, version 2.01: 5 reactions and 3 genes.
Reactions are grouped by the subsystem they have in other AGORA2 strains.

1. CMP-N-acetylneuraminate:alpha-N-acetylneuraminyl-2,3-beta-D-galactoside alpha-2,8-N-acetylneuraminyltransferase
   CMP-N-acetyl-beta-neuraminate(2-) + alpha-N-acetylneuraminosyl-(2->3)-beta-D-galactosyl-(1->4)-beta-D-glucosylceramide(1-) <-> CMP + GD3 + H+  (cytoplasm)
   Genes: A131_RS02065

2. CMP-N-acetylneuraminate:alpha-N-acetylneuraminyl-2,3-beta-D-galactoside alpha-2,8-N-acetylneuraminyltransferase
   alpha-N-Acetylneuraminyl-2,3-beta-D-galactosyl-R + CMP-N-acetyl-beta-neuraminate(2-) <-> alpha-N-Acetylneuraminyl-2,8-alpha-N-acetylneuraminyl-2,3-beta-D- galactosyl-R + CMP + H+  (cytoplasm)
   Genes: A131_RS02065

3. Acylneuraminyl hydrolase
   N-acetylneuraminate + GT1b <-> GQ1 + H2O  (cytoplasm)
   Genes: WP_003656568.1 or A131_RS03225

4. Acylneuraminyl hydrolase
   N-acetylneuraminate + D-galactosyl-N-acylsphingosine + H+ <-> N-Acetylneuraminyl-Galactosylceramide + H2O  (cytoplasm)
   Genes: WP_003656568.1 or A131_RS03225

5. Dolichyl-beta-D-mannosyl-phosphate dolichylphosphohydrolase
   Dolichyl phosphate D-mannose, human liver homolog + 10 H2O <-> dolichyl phosphate(2-) + 10 H+ + 10 D-Mannose  (cytoplasm)

Genes: A131_RS02065, WP_003656568.1, A131_RS03225

Subsystem: N-glycan degradation